Microbial metabolism in diverse environments - Hydractinia symbiolongicarpus
KEGG pathway hsy01120
Organism: Hydractinia symbiolongicarpus (Eukaryotes > Animals > other Eumetazoa > Cnidarians)
The steps and any description are KEGG's general ones. This genome's genes are matched to them by orthology.
Class: Pathway map

## Pentose phosphate pathway (Pentose phosphate cycle) (module M00004, complete in this genome)
Step 1: beta-D-Glucose 6-phosphate <=> D-Glucono-1,5-lactone 6-phosphate. beta-D-Glucose 6-phosphate + NADP+ <=> D-Glucono-1,5-lactone 6-phosphate + NADPH + H+ (R02736, EC 1.1.1.363, 1.1.1.49). Catalysed by glucose-6-phosphate 1-dehydrogenase: 130625952. Alternatively: beta-D-Glucose 6-phosphate + NAD+ <=> D-Glucono-1,5-lactone 6-phosphate + NADH + H+ (R10907, EC 1.1.1.363). Catalysed by glucose-6-phosphate 1-dehydrogenase: 130625952.
Step 2: D-Glucono-1,5-lactone 6-phosphate <=> 6-Phospho-D-gluconate. D-Glucono-1,5-lactone 6-phosphate + H2O <=> 6-Phospho-D-gluconate (R02035, EC 3.1.1.31). Catalysed by 6-phosphogluconolactonase: 130624987.
Step 3: 6-Phospho-D-gluconate <=> D-Ribulose 5-phosphate. 6-Phospho-D-gluconate + NADP+ <=> D-Ribulose 5-phosphate + CO2 + NADPH + H+ (R01528, EC 1.1.1.44). Catalysed by 6-phosphogluconate dehydrogenase: 130641601. Alternatively: 6-Phospho-D-gluconate + NAD+ <=> D-Ribulose 5-phosphate + CO2 + NADH + H+ (R10221, EC 1.1.1.343). Catalysed by 6-phosphogluconate dehydrogenase: 130641601.
Step 4: D-Ribulose 5-phosphate <=> D-Xylulose 5-phosphate (R01529, EC 5.1.3.1). Catalysed by ribulose-phosphate 3-epimerase: 130621125.
Step 5: From the product of step 3: D-Ribulose 5-phosphate <=> D-Ribose 5-phosphate. D-Ribose 5-phosphate <=> D-Ribulose 5-phosphate (R01056, EC 5.3.1.6). Catalysed by ribose 5-phosphate isomerase A: 130644796.
Step 6: D-Ribose 5-phosphate + D-Xylulose 5-phosphate <=> Sedoheptulose 7-phosphate + D-Glyceraldehyde 3-phosphate. Sedoheptulose 7-phosphate + D-Glyceraldehyde 3-phosphate <=> D-Ribose 5-phosphate + D-Xylulose 5-phosphate (R01641, EC 2.2.1.1). Catalysed by transketolase: 130626143.
Step 7: Sedoheptulose 7-phosphate + D-Glyceraldehyde 3-phosphate <=> D-Erythrose 4-phosphate + D-Fructose 6-phosphate (R08575, EC 2.2.1.2). Catalysed by transaldolase: 130655198.
Step 8: D-Erythrose 4-phosphate + D-Xylulose 5-phosphate <=> D-Fructose 6-phosphate + D-Glyceraldehyde 3-phosphate. D-Fructose 6-phosphate + D-Glyceraldehyde 3-phosphate <=> D-Erythrose 4-phosphate + D-Xylulose 5-phosphate (R01067, EC 2.2.1.1). Catalysed by transketolase: 130626143.
Step 9: D-Fructose 6-phosphate <=> alpha-D-Glucose 6-phosphate. alpha-D-Glucose 6-phosphate <=> D-Fructose 6-phosphate (R13199, EC 5.3.1.9). Catalysed by glucose-6-phosphate isomerase: 130613727.
Step 10: alpha-D-Glucose 6-phosphate <=> beta-D-Glucose 6-phosphate (R02739, EC 5.3.1.9). Catalysed by glucose-6-phosphate isomerase: 130613727.

## Reductive pentose phosphate cycle (Calvin cycle) (module M00165, partly present)
Step 1: CO2 + D-Ribulose 1,5-bisphosphate <=> 3-Phospho-D-glycerate. Reaction R00024. No gene is listed for this step.
Step 2: 3-Phospho-D-glycerate <=> 3-Phospho-D-glyceroyl phosphate. ATP + 3-Phospho-D-glycerate <=> ADP + 3-Phospho-D-glyceroyl phosphate (R01512, EC 2.7.2.3). Catalysed by phosphoglycerate kinase: 130655493.
Step 3: 3-Phospho-D-glyceroyl phosphate <=> D-Glyceraldehyde 3-phosphate. D-Glyceraldehyde 3-phosphate + Orthophosphate + NAD+ <=> 3-Phospho-D-glyceroyl phosphate + NADH + H+ (R01061, EC 1.2.1.12). Catalysed by glyceraldehyde 3-phosphate dehydrogenase (phosphorylating): 130613902.
Step 4: D-Glyceraldehyde 3-phosphate <=> Glycerone phosphate (R01015, EC 5.3.1.1). Catalysed by triosephosphate isomerase (TIM): 130656282.
Step 5: D-Glyceraldehyde 3-phosphate + Glycerone phosphate <=> D-Fructose 1,6-bisphosphate. D-Fructose 1,6-bisphosphate <=> Glycerone phosphate + D-Glyceraldehyde 3-phosphate (R01068, EC 4.1.2.13). Catalysed by fructose-bisphosphate aldolase, class I: 130623429.
Step 6: D-Fructose 1,6-bisphosphate <=> D-Fructose 6-phosphate. D-Fructose 1,6-bisphosphate + H2O <=> D-Fructose 6-phosphate + Orthophosphate (R00762, EC 3.1.3.11). Catalysed by fructose-1,6-bisphosphatase I: 130640739, 130643666.
Step 7: D-Fructose 6-phosphate + D-Glyceraldehyde 3-phosphate <=> D-Erythrose 4-phosphate + D-Xylulose 5-phosphate. Reaction R01067 (130626143), as in step 8 of module M00004.
Step 8: D-Erythrose 4-phosphate + Glycerone phosphate <=> Sedoheptulose 1,7-bisphosphate. Sedoheptulose 1,7-bisphosphate <=> Glycerone phosphate + D-Erythrose 4-phosphate (R01829, EC 4.1.2.13). Catalysed by fructose-bisphosphate aldolase, class I: 130623429.
Step 9: From the product of step 7: D-Erythrose 4-phosphate + D-Fructose 6-phosphate <=> Sedoheptulose 7-phosphate + D-Glyceraldehyde 3-phosphate. Reaction R08575 (130655198), as in step 7 of module M00004.
Step 10: From the product of step 8: Sedoheptulose 1,7-bisphosphate <=> Sedoheptulose 7-phosphate. Reaction R01845. No gene is listed for this step.
Step 11: Sedoheptulose 7-phosphate + D-Glyceraldehyde 3-phosphate <=> D-Ribose 5-phosphate + D-Xylulose 5-phosphate. Reaction R01641 (130626143), as in step 6 of module M00004.
Step 12: D-Ribose 5-phosphate <=> D-Ribulose 5-phosphate. Reaction R01056 (130644796), as in step 5 of module M00004.
Step 13: From the product of step 11: D-Xylulose 5-phosphate <=> D-Ribulose 5-phosphate. Reaction R01529 (130621125), as in step 4 of module M00004.
Step 14: D-Ribulose 5-phosphate <=> D-Ribulose 1,5-bisphosphate. Reaction R01523. No gene is listed for this step.

## Further reactions
  Acetyl-CoA <=> Malonyl-CoA. ATP + Acetyl-CoA + HCO3- <=> ADP + Orthophosphate + Malonyl-CoA (R00742, EC 6.4.1.2). Catalysed by acetyl-CoA carboxylase / biotin carboxylase 1: 130653735.
  3-Hydroxypropionyl-CoA <=> Propenoyl-CoA. 3-Hydroxypropionyl-CoA <=> Propenoyl-CoA + H2O (R03045, EC 4.2.1.17). Catalysed by enoyl-CoA hydratase: 130649108, 130649220; enoyl-CoA hydratase / long-chain 3-hydroxyacyl-CoA dehydrogenase: 130654138.
  Propanoyl-CoA <=> (S)-Methylmalonyl-CoA. ATP + Propanoyl-CoA + HCO3- <=> ADP + Orthophosphate + (S)-Methylmalonyl-CoA (R01859, EC 6.4.1.3). Catalysed by propionyl-CoA carboxylase alpha subunit: 130636174; propionyl-CoA carboxylase beta subunit: 130636655.
  (S)-Methylmalonyl-CoA <=> (R)-Methylmalonyl-CoA. (R)-Methylmalonyl-CoA <=> (S)-Methylmalonyl-CoA (R02765, EC 5.1.99.1). Catalysed by methylmalonyl-CoA/ethylmalonyl-CoA epimerase: 130622243.
  (R)-Methylmalonyl-CoA <=> Succinyl-CoA (R00833, EC 5.4.99.2). Catalysed by methylmalonyl-CoA mutase: 130621587.
  Succinate <=> Fumarate. Quinone + Succinate <=> Hydroquinone + Fumarate (R02164, EC 1.3.5.1). Catalysed by succinate dehydrogenase (ubiquinone) flavoprotein subunit: 130647538; succinate dehydrogenase (ubiquinone) iron-sulfur subunit: 130624172; succinate dehydrogenase (ubiquinone) cytochrome b560 subunit: 130636757; succinate dehydrogenase (ubiquinone) membrane anchor subunit: 130635819.
  Fumarate <=> (S)-Malate. (S)-Malate <=> Fumarate + H2O (R01082, EC 4.2.1.2). Catalysed by fumarate hydratase, class II: 130657345.
  Crotonoyl-CoA <=> (S)-3-Hydroxybutanoyl-CoA. (S)-3-Hydroxybutanoyl-CoA <=> Crotonoyl-CoA + H2O (R03026, EC 4.2.1.17). Catalysed by enoyl-CoA hydratase: 130649108, 130649220; enoyl-CoA hydratase / long-chain 3-hydroxyacyl-CoA dehydrogenase: 130654138.
  (S)-3-Hydroxybutanoyl-CoA <=> Acetoacetyl-CoA. (S)-3-Hydroxybutanoyl-CoA + NAD+ <=> Acetoacetyl-CoA + NADH + H+ (R01975, EC 1.1.1.35). Catalysed by 3-hydroxyacyl-CoA dehydrogenase: 130612495, 130614233.
  Acetoacetyl-CoA <=> Acetyl-CoA. 2 Acetyl-CoA <=> CoA + Acetoacetyl-CoA (R00238, EC 2.3.1.9). Catalysed by acetyl-CoA C-acetyltransferase: 130644995, 130645625.
  Pyruvate <=> Oxaloacetate. ATP + Pyruvate + HCO3- <=> ADP + Orthophosphate + Oxaloacetate (R00344, EC 6.4.1.1). Catalysed by pyruvate carboxylase: 130657685.
  Oxaloacetate <=> (S)-Malate. (S)-Malate + NAD+ <=> Oxaloacetate + NADH + H+ (R00342, EC 1.1.1.37). Catalysed by malate dehydrogenase: 130657541; malate dehydrogenase: 130624336.
  2-Oxoglutarate <=> Isocitrate. Isocitrate + NADP+ <=> 2-Oxoglutarate + CO2 + NADPH + H+ (R00267, EC 1.1.1.42). Catalysed by isocitrate dehydrogenase: 130629276, 130646929.
  Isocitrate <=> cis-Aconitate. Isocitrate <=> cis-Aconitate + H2O (R01900, EC 4.2.1.3). Catalysed by aconitate hydratase: 130648841, 130654990.
  cis-Aconitate <=> Citrate. Citrate <=> cis-Aconitate + H2O (R01325, EC 4.2.1.3). Catalysed by aconitate hydratase: 130648841, 130654990.
  Citrate <=> Acetyl-CoA. ATP + Citrate + CoA <=> ADP + Orthophosphate + Acetyl-CoA + Oxaloacetate (R00352, EC 2.3.3.8). Catalysed by ATP citrate (pro-S)-lyase: 130622032.
  (2S)-Ethylmalonyl-CoA <=> (2R)-Ethylmalonyl-CoA (R09979, EC 5.1.99.1). Catalysed by methylmalonyl-CoA/ethylmalonyl-CoA epimerase: 130622243.
  Oxaloacetate + Acetyl-CoA <=> Citrate. Citrate + CoA <=> Acetyl-CoA + H2O + Oxaloacetate (R00351, EC 2.3.3.1). Catalysed by citrate synthase: 130622180.
  Isocitrate <=> Oxalosuccinate. Isocitrate + NADP+ <=> Oxalosuccinate + NADPH + H+ (R01899, EC 1.1.1.42). Catalysed by isocitrate dehydrogenase: 130629276, 130646929.
  Oxalosuccinate <=> 2-Oxoglutarate. Oxalosuccinate <=> 2-Oxoglutarate + CO2 (R00268, EC 1.1.1.42). Catalysed by isocitrate dehydrogenase: 130629276, 130646929.
  2-Oxoglutarate <=> L-Glutamate. L-Glutamate + NADP+ + H2O <=> 2-Oxoglutarate + Ammonia + NADPH + H+ (R00248, EC 1.4.1.3, 1.4.1.4). Catalysed by glutamate dehydrogenase (NAD(P)+): 130654272; glutamate dehydrogenase (NADP+): 130654694.
  Glutaryl-CoA <=> Crotonoyl-CoA. Glutaryl-CoA + Electron-transferring flavoprotein <=> Crotonoyl-CoA + Reduced electron-transferring flavoprotein + CO2 (R02488, EC 1.3.8.6). Catalysed by glutaryl-CoA dehydrogenase: 130630098.
  Glycine <=> L-Serine. 5,10-Methylenetetrahydrofolate + Glycine + H2O <=> Tetrahydrofolate + L-Serine (R00945, EC 2.1.2.1). Catalysed by glycine hydroxymethyltransferase: 130622722, 130649529.
  Hydroxypyruvate <=> D-Glycerate. D-Glycerate + NAD+ <=> Hydroxypyruvate + NADH + H+ (R01388, EC 1.1.1.81). Catalysed by glyoxylate/hydroxypyruvate reductase: 130657452, 130657455.
  D-Glycerate <=> 2-Phospho-D-glycerate. D-Glycerate + ATP <=> 2-Phospho-D-glycerate + ADP (R08572, EC 2.7.1.165). Catalysed by glycerate 2-kinase: 130621130.
  2-Phospho-D-glycerate <=> Phosphoenolpyruvate. 2-Phospho-D-glycerate <=> Phosphoenolpyruvate + H2O (R00658, EC 4.2.1.11). Catalysed by enolase 1/2/3: 130614559.
  5-Carboxy-2-pentenoyl-CoA <=> (3S)-3-Hydroxyadipyl-CoA. 5-Carboxy-2-pentenoyl-CoA + H2O <=> (3S)-3-Hydroxyadipyl-CoA (R06942, EC 4.2.1.17). Catalysed by enoyl-CoA hydratase: 130649108, 130649220; enoyl-CoA hydratase / long-chain 3-hydroxyacyl-CoA dehydrogenase: 130654138.
  (3S)-3-Hydroxyadipyl-CoA <=> 3-Oxoadipyl-CoA. (3S)-3-Hydroxyadipyl-CoA + NAD+ <=> 3-Oxoadipyl-CoA + NADH + H+ (R06941, EC 1.1.1.35). Catalysed by 3-hydroxyacyl-CoA dehydrogenase: 130612495, 130614233.
  Oxaloacetate <=> L-Aspartate. L-Aspartate + 2-Oxoglutarate <=> Oxaloacetate + L-Glutamate (R00355, EC 2.6.1.1). Catalysed by aspartate aminotransferase, cytoplasmic: 130644849, 130645968; aspartate aminotransferase, mitochondrial: 130613700.
  Pyruvate <=> L-Alanine. L-Alanine + 2-Oxoglutarate <=> Pyruvate + L-Glutamate (R00258, EC 2.6.1.2). Catalysed by alanine transaminase: 130614265.
  Acetate <=> Acetyl-CoA. ATP + Acetate + CoA <=> AMP + Diphosphate + Acetyl-CoA (R00235, EC 6.2.1.1). Catalysed by acetyl-CoA synthetase: 130654262, 130656586.
  Formate + Tetrahydrofolate <=> 10-Formyltetrahydrofolate. Tetrahydrofolate + Formate + ATP <=> ADP + Orthophosphate + 10-Formyltetrahydrofolate (R00943, EC 6.3.4.3). Catalysed by methylenetetrahydrofolate dehydrogenase (NADP+) / methenyltetrahydrofolate cyclohydrolase / formyltetrahydrofolate synthetase: 130640936.
  10-Formyltetrahydrofolate <=> 5,10-Methenyltetrahydrofolate. 5,10-Methenyltetrahydrofolate + H2O <=> 10-Formyltetrahydrofolate + H+ (R01655, EC 3.5.4.9). Catalysed by methylenetetrahydrofolate dehydrogenase (NADP+) / methenyltetrahydrofolate cyclohydrolase / formyltetrahydrofolate synthetase: 130640936.
  5,10-Methenyltetrahydrofolate <=> 5,10-Methylenetetrahydrofolate. 5,10-Methylenetetrahydrofolate + NADP+ <=> 5,10-Methenyltetrahydrofolate + NADPH (R01220, EC 1.5.1.5). Catalysed by methylenetetrahydrofolate dehydrogenase (NADP+) / methenyltetrahydrofolate cyclohydrolase / formyltetrahydrofolate synthetase: 130640936.
  (2R)-3-Sulfolactate <=> 3-Sulfopyruvate. (2R)-3-Sulfolactate + NAD+ <=> 3-Sulfopyruvate + NADH + H+ (R07136, EC 1.1.1.37). Catalysed by malate dehydrogenase: 130657541; malate dehydrogenase: 130624336.
  3-Oxopropanoate <=> Acetyl-CoA. 3-Oxopropanoate + CoA + NAD+ <=> Acetyl-CoA + CO2 + NADH + H+ (R00705, EC 1.2.1.18, 1.2.1.27). Catalysed by malonate-semialdehyde dehydrogenase (acetylating) / methylmalonate-semialdehyde dehydrogenase: 130640770, 130641150.
  3-Oxopropanoate <=> Acetyl-CoA. 3-Oxopropanoate + CoA + NADP+ <=> Acetyl-CoA + CO2 + NADPH + H+ (R00706, EC 1.2.1.18). Catalysed by malonate-semialdehyde dehydrogenase (acetylating) / methylmalonate-semialdehyde dehydrogenase: 130640770, 130641150.
  Glycerone <=> Glycerone phosphate. ATP + Glycerone <=> ADP + Glycerone phosphate (R01011, EC 2.7.1.29). Catalysed by triose/dihydroxyacetone kinase / FAD-AMP lyase (cyclizing): 130656850.
  D-Fructose 6-phosphate <=> D-Fructose 1,6-bisphosphate. ATP + D-Fructose 6-phosphate <=> ADP + D-Fructose 1,6-bisphosphate (R00756, EC 2.7.1.11). Catalysed by 6-phosphofructokinase 1: 130647128.
  (S)-Malate <=> Pyruvate + CO2. (S)-Malate + NADP+ <=> Pyruvate + CO2 + NADPH + H+ (R00216, EC 1.1.1.40). Catalysed by malate dehydrogenase (oxaloacetate-decarboxylating)(NADP+): 130644166, 130646137.
  Sulfate <=> Adenylyl sulfate. ATP + Sulfate <=> Diphosphate + Adenylyl sulfate (R00529, EC 2.7.7.4). Catalysed by 3'-phosphoadenosine 5'-phosphosulfate synthase: 130644919.
  Adenylyl sulfate <=> 3'-Phosphoadenylyl sulfate. ATP + Adenylyl sulfate <=> ADP + 3'-Phosphoadenylyl sulfate (R00509, EC 2.7.1.25). Catalysed by 3'-phosphoadenosine 5'-phosphosulfate synthase: 130644919.
  Acetaldehyde <=> Acetate. Acetaldehyde + NAD+ + H2O <=> Acetate + NADH + H+ (R00710, EC 1.2.1.3). Catalysed by aldehyde dehydrogenase (NAD+): 130623873, 130623874, 130628842, 130634513, 130654314; aldehyde dehydrogenase family 9 member A1: 130612661; aldehyde dehydrogenase family 7 member A1: 130630849.
  Glycolate <=> Glyoxylate. Glycolate + NADP+ <=> Glyoxylate + NADPH + H+ (R00465, EC 1.1.1.79). Catalysed by glyoxylate/hydroxypyruvate reductase: 130657452, 130657455.
  Glycolate <=> Glyoxylate. Glycolate + Oxygen <=> Glyoxylate + Hydrogen peroxide (R00475, EC 1.1.3.15). Catalysed by (S)-2-hydroxy-acid oxidase: 130656623, 130656629, 130656630, 130657737.
  Succinate <=> Succinyl-CoA. ITP + Succinate + CoA <=> IDP + Orthophosphate + Succinyl-CoA (R00727, EC 6.2.1.4). Catalysed by succinyl-CoA synthetase alpha subunit: 130645144; succinyl-CoA synthetase beta subunit: 130625814, 130636583.
  Fumarate + Acetoacetate <=> 4-Fumarylacetoacetate. Acetoacetate + Fumarate <=> 4-Fumarylacetoacetate + H2O (R01364, EC 3.7.1.2). Catalysed by fumarylacetoacetase: 130641447.
  (S)-Malate <=> Glyoxylate. (S)-Malate + CoA <=> Acetyl-CoA + H2O + Glyoxylate (R00472, EC 2.3.3.9). Catalysed by malate synthase: 130623466.
  Pyruvate <=> Phosphoenolpyruvate. ATP + Pyruvate <=> ADP + Phosphoenolpyruvate (R00200, EC 2.7.1.40). Catalysed by pyruvate kinase: 130656660.
  Phosphoenolpyruvate <=> 3-Phosphonopyruvate (R00661, EC 5.4.2.9). Catalysed by phosphoenolpyruvate phosphomutase: 130623412.
  3-Phosphonopyruvate <=> Phosphonoacetaldehyde. 3-Phosphonopyruvate <=> Phosphonoacetaldehyde + CO2 (R04053, EC 4.1.1.82). Catalysed by phosphonopyruvate decarboxylase: 130629280.
  Pyruvate <=> Acetyl-CoA. Pyruvate + CoA + NAD+ <=> Acetyl-CoA + CO2 + NADH + H+ (R00209, EC 1.2.1.104). Catalysed by pyruvate dehydrogenase E1 component subunit alpha: 130644968; pyruvate dehydrogenase E1 component subunit beta: 130625637; dihydrolipoyl dehydrogenase: 130655751; pyruvate dehydrogenase E2 component (dihydrolipoyllysine-residue acetyltransferase): 130647410.
  Succinate semialdehyde <=> Succinate. Succinate semialdehyde + NAD+ + H2O <=> Succinate + NADH + H+ (R00713, EC 1.2.1.24). Catalysed by succinate-semialdehyde dehydrogenase: 130636780, 130636802.
  Oxaloacetate <=> Phosphoenolpyruvate. GTP + Oxaloacetate <=> GDP + Phosphoenolpyruvate + CO2 (R00431, EC 4.1.1.32). Catalysed by phosphoenolpyruvate carboxykinase (GTP): 130614363.
  Oxaloacetate <=> Phosphoenolpyruvate. ITP + Oxaloacetate <=> IDP + Phosphoenolpyruvate + CO2 (R00726, EC 4.1.1.32). Catalysed by phosphoenolpyruvate carboxykinase (GTP): 130614363.
  L-Glutamate <=> 2-Oxoglutarate. L-Glutamate + NAD+ + H2O <=> 2-Oxoglutarate + Ammonia + NADH + H+ (R00243, EC 1.4.1.3). Catalysed by glutamate dehydrogenase (NAD(P)+): 130654272.
  2-Oxoglutarate <=> Succinyl-CoA. 2-Oxoglutarate + CoA + NAD+ <=> Succinyl-CoA + CO2 + NADH + H+ (R08549, EC 1.2.1.105). Catalysed by 2-oxoglutarate dehydrogenase E1 component: 130647698; dihydrolipoyl dehydrogenase: 130655751; 2-oxoglutarate dehydrogenase E2 component (dihydrolipoamide succinyltransferase): 130656610.
  L-Glutamate <=> 4-Aminobutanoate. L-Glutamate <=> 4-Aminobutanoate + CO2 (R00261, EC 4.1.1.15). Catalysed by glutamate decarboxylase: 130622240, 130656218.
  4-Aminobutanoate <=> Succinate semialdehyde. 4-Aminobutanoate + 2-Oxoglutarate <=> Succinate semialdehyde + L-Glutamate (R01648, EC 2.6.1.19). Catalysed by 4-aminobutyrate aminotransferase / (S)-3-amino-2-methylpropionate transaminase: 130613052, 130641737, 130644764, 130649368.
  L-Glutamate <=> L-Glutamyl-tRNA(Glu). tRNA(Glu) + L-Glutamate + ATP <=> L-Glutamyl-tRNA(Glu) + Diphosphate + AMP (R05578, EC 6.1.1.17). Catalysed by bifunctional glutamyl/prolyl-tRNA synthetase: 130642031.
  5-Aminolevulinate <=> Porphobilinogen. 2 5-Aminolevulinate <=> Porphobilinogen + 2 H2O (R00036, EC 4.2.1.24). Catalysed by porphobilinogen synthase: 130612050.
  Porphobilinogen <=> Hydroxymethylbilane. 4 Porphobilinogen + H2O <=> Hydroxymethylbilane + 4 Ammonia (R00084, EC 2.5.1.61). Catalysed by hydroxymethylbilane synthase: 130635967.
  Hydroxymethylbilane <=> Uroporphyrinogen III. Hydroxymethylbilane <=> Uroporphyrinogen III + H2O (R03165, EC 4.2.1.75). Catalysed by uroporphyrinogen-III synthase: 130612087, 130662594.
  Isocitrate <=> 2-Oxoglutarate. Isocitrate + NAD+ <=> 2-Oxoglutarate + CO2 + NADH + H+ (R00709, EC 1.1.1.41). Catalysed by isocitrate dehydrogenase (NAD+): 130638631, 130641979, 130644753, 130645363.
  3-Phospho-D-glycerate <=> 3-Phosphonooxypyruvate. 3-Phospho-D-glycerate + NAD+ <=> 3-Phosphonooxypyruvate + NADH + H+ (R01513, EC 1.1.1.95). Catalysed by D-3-phosphoglycerate dehydrogenase / 2-oxoglutarate reductase: 130621698.
  D-Ribose 5-phosphate <=> 5-Phospho-alpha-D-ribose 1-diphosphate. ATP + D-Ribose 5-phosphate <=> AMP + 5-Phospho-alpha-D-ribose 1-diphosphate (R01049, EC 2.7.6.1). Catalysed by ribose-phosphate pyrophosphokinase: 130654405.
  L-Pipecolate <=> (S)-2,3,4,5-Tetrahydropyridine-2-carboxylate. L-Pipecolate + Oxygen <=> (S)-2,3,4,5-Tetrahydropyridine-2-carboxylate + Hydrogen peroxide (R02204, EC 1.5.3.7). Catalysed by sarcosine oxidase / L-pipecolate oxidase: 130624033.
  L-2-Aminoadipate 6-semialdehyde <=> L-2-Aminoadipate. L-2-Aminoadipate 6-semialdehyde + NAD+ + H2O <=> L-2-Aminoadipate + NADH + H+ (R03102, EC 1.2.1.31). Catalysed by aldehyde dehydrogenase family 7 member A1: 130630849.
  L-2-Aminoadipate 6-semialdehyde <=> L-2-Aminoadipate. L-2-Aminoadipate 6-semialdehyde + NADP+ + H2O <=> L-2-Aminoadipate + NADPH + H+ (R03103, EC 1.2.1.31). Catalysed by aldehyde dehydrogenase family 7 member A1: 130630849.
  L-Serine <=> 5,10-Methylenetetrahydromethanopterin. L-Serine + 5,6,7,8-Tetrahydromethanopterin <=> 5,10-Methylenetetrahydromethanopterin + Glycine + H2O (R09099, EC 2.1.2.1). Catalysed by glycine hydroxymethyltransferase: 130622722, 130649529.
  2-Phospho-D-glycerate <=> 3-Phospho-D-glycerate (R01518, EC 5.4.2.12). Catalysed by 2,3-bisphosphoglycerate-independent phosphoglycerate mutase: 130644815.
  alpha-D-Glucose 6-phosphate <=> beta-D-Fructose 6-phosphate (R02740, EC 5.3.1.9). Catalysed by glucose-6-phosphate isomerase: 130613727.
  Homogentisate <=> 4-Maleylacetoacetate. Homogentisate + Oxygen <=> 4-Maleylacetoacetate (R02519, EC 1.13.11.5). Catalysed by homogentisate 1,2-dioxygenase: 130645120.
  4-Maleylacetoacetate <=> 4-Fumarylacetoacetate (R03181, EC 5.2.1.2). Catalysed by maleylacetoacetate isomerase: 130656118.
  3-Fumarylpyruvate <=> Fumarate + Pyruvate. 3-Fumarylpyruvate + H2O <=> Fumarate + Pyruvate (R01085, EC 3.7.1.5). Catalysed by acylpyruvate hydrolase: 130628593.
  S-(Hydroxymethyl)glutathione <=> S-Formylglutathione. S-(Hydroxymethyl)glutathione + NAD+ <=> S-Formylglutathione + NADH + H+ (R06983, EC 1.1.1.284). Catalysed by S-(hydroxymethyl)glutathione dehydrogenase / alcohol dehydrogenase: 130647607.
  S-Formylglutathione <=> Formate. S-Formylglutathione + H2O <=> Formate + Glutathione (R00527, EC 3.1.2.12). Catalysed by S-formylglutathione hydrolase: 130648360.
  5-Methyltetrahydrofolate <=> 5,10-Methylenetetrahydrofolate. 5-Methyltetrahydrofolate + NADP+ <=> 5,10-Methylenetetrahydrofolate + NADPH + H+ (R01224, EC 1.5.1.53). Catalysed by methylenetetrahydrofolate reductase (NADPH): 130624954, 130641462.
  D-Gluconic acid <=> 6-Phospho-D-gluconate. ATP + D-Gluconic acid <=> ADP + 6-Phospho-D-gluconate (R01737, EC 2.7.1.12). Catalysed by gluconokinase: 130639089, 130642230.
  Ammonia <=> L-Glutamine. ATP + L-Glutamate + Ammonia <=> ADP + Orthophosphate + L-Glutamine (R00253, EC 6.3.1.2). Catalysed by glutamine synthetase: 130639621, 130642601.
  Acrylic acid <=> Acrylamide. Acrylic acid + Ammonia <=> Acrylamide + H2O (R05551, EC 3.5.1.4). Catalysed by amidase: 130628752, 130641078, 130641079.
  3'-Phosphoadenylyl sulfate <=> Adenylyl sulfate. 3'-Phosphoadenylyl sulfate + H2O <=> Adenylyl sulfate + Orthophosphate (R00508, EC 3.1.3.7). Catalysed by 3'(2'), 5'-bisphosphate nucleotidase: 130656149; Golgi-resident PAP phosphatase: 130653705.
  Sulfite <=> Sulfate. Sulfite + Oxygen + H2O <=> Sulfate + Hydrogen peroxide (R00533, EC 1.8.3.1). Catalysed by sulfite oxidase: 130621166.
  Hydrogen sulfide <=> S-Sulfanylglutathione. Hydrogen sulfide + Glutathione + Quinone <=> S-Sulfanylglutathione + Hydroquinone (R11929, EC 1.8.5.8). Catalysed by eukaryotic sulfide quinone oxidoreductase: 130656256, 130656264.
  S-Sulfanylglutathione <=> Sulfite. S-Sulfanylglutathione + Oxygen + H2O <=> Glutathione + Sulfite (R08678, EC 1.13.11.18). Catalysed by sulfur dioxygenase: 130628813.
  Methanethiol <=> Hydrogen sulfide. Methanethiol + Oxygen + H2O <=> Hydrogen sulfide + Formaldehyde + Hydrogen peroxide (R01851, EC 1.8.3.4). Catalysed by methanethiol oxidase: 130612338.
  Thiosulfate <=> Sulfite. Thiosulfate + Cyanide ion <=> Sulfite + Thiocyanate (R01931, EC 2.8.1.1). Catalysed by thiosulfate/3-mercaptopyruvate sulfurtransferase: 130657096, 130657328, 130657329.
  D-Glucose 1-phosphate <=> UDP-glucose. UTP + D-Glucose 1-phosphate <=> Diphosphate + UDP-glucose (R00289, EC 2.7.7.9). Catalysed by UTP--glucose-1-phosphate uridylyltransferase: 130656547.
  UDP-glucose <=> UDP-glucuronate. UDP-glucose + H2O + 2 NAD+ <=> UDP-glucuronate + 2 NADH + 2 H+ (R00286, EC 1.1.1.22). Catalysed by UDPglucose 6-dehydrogenase: 130613415, 130642062.
  O-Phospho-L-serine <=> L-Serine. O-Phospho-L-serine + H2O <=> L-Serine + Orthophosphate (R00582, EC 3.1.3.3). Catalysed by phosphoserine phosphatase: 130624035.
  Ethanol <=> Acetaldehyde. Ethanol + NADP+ <=> Acetaldehyde + NADPH + H+ (R00746, EC 1.1.1.2). Catalysed by alcohol dehydrogenase (NADP+): 130623454, 130629652, 130629683.
  Ethanol <=> Acetaldehyde. Ethanol + NAD+ <=> Acetaldehyde + NADH + H+ (R00754, EC 1.1.1.1). Catalysed by S-(hydroxymethyl)glutathione dehydrogenase / alcohol dehydrogenase: 130647607.
  D-Fructose <=> D-Fructose 1-phosphate. ATP + D-Fructose <=> ADP + D-Fructose 1-phosphate (R00866, EC 2.7.1.3). Catalysed by ketohexokinase: 130636651.
  D-Fructose 1-phosphate <=> Glycerone phosphate. D-Fructose 1-phosphate <=> Glycerone phosphate + D-Glyceraldehyde (R02568, EC 4.1.2.13). Catalysed by fructose-bisphosphate aldolase, class I: 130623429.
  alpha-D-Glucose <=> beta-D-Glucose (R01602, EC 5.1.3.3). Catalysed by aldose 1-epimerase: 130656867.
  beta-D-Glucose <=> beta-D-Glucose 6-phosphate. ATP + beta-D-Glucose <=> ADP + beta-D-Glucose 6-phosphate (R01600, EC 2.7.1.1). Catalysed by hexokinase: 130645631.
  beta-D-Glucose <=> beta-D-Glucose 6-phosphate. beta-D-Glucose + ADP <=> beta-D-Glucose 6-phosphate + AMP (R09086, EC 2.7.1.147). Catalysed by ADP-dependent glucokinase: 130612493, 130656898, 130656989.
  alpha-D-Glucose <=> alpha-D-Glucose 6-phosphate. ATP + alpha-D-Glucose <=> ADP + alpha-D-Glucose 6-phosphate (R01786, EC 2.7.1.1). Catalysed by hexokinase: 130645631.
  alpha-D-Glucose <=> alpha-D-Glucose 6-phosphate. alpha-D-Glucose + ADP <=> alpha-D-Glucose 6-phosphate + AMP (R09085, EC 2.7.1.147). Catalysed by ADP-dependent glucokinase: 130612493, 130656898, 130656989.
  D-Glucose 1-phosphate <=> alpha-D-Glucose 6-phosphate (R00959, EC 5.4.2.2). Catalysed by phosphoglucomutase: 130630659; phosphoglucomutase / phosphopentomutase: 130655532.
  Benzoyl phosphate <=> Benzoate. Benzoyl phosphate + H2O <=> Benzoate + Orthophosphate (R01421, EC 3.6.1.7). Catalysed by acylphosphatase: 130641012.
  Pyridoxamine <=> Pyridoxal. Pyridoxamine + H2O + Oxygen <=> Pyridoxal + Ammonia + Hydrogen peroxide (R01710, EC 1.4.3.5). Catalysed by pyridoxamine 5'-phosphate oxidase: 130622127.
  Pyridoxine <=> Pyridoxal. Pyridoxine + Oxygen <=> Pyridoxal + Hydrogen peroxide (R01711, EC 1.4.3.5). Catalysed by pyridoxamine 5'-phosphate oxidase: 130622127.
  L-Threonine <=> Glycine. L-Threonine <=> Glycine + Acetaldehyde (R00751, EC 4.1.2.48). Catalysed by threonine aldolase: 130623651.
  6-Hydroxyhexanoic acid <=> Adipate semialdehyde. 6-Hydroxyhexanoic acid + NADP+ <=> Adipate semialdehyde + NADPH + H+ (R05231, EC 1.1.1.2). Catalysed by alcohol dehydrogenase (NADP+): 130623454, 130629652, 130629683.
  3-Hydroxy-3-(4-methylpent-3-en-1-yl)glutaryl-CoA <=> 7-Methyl-3-oxo-6-octenoyl-CoA. 3-Hydroxy-3-(4-methylpent-3-en-1-yl)glutaryl-CoA <=> 7-Methyl-3-oxo-6-octenoyl-CoA + Acetate (R08090, EC 4.1.3.4). Catalysed by hydroxymethylglutaryl-CoA lyase: 130647272, 130648315.
  3-Hydroxy-5-methylhex-4-enoyl-CoA <=> 5-Methyl-3-oxo-4-hexenoyl-CoA. 3-Hydroxy-5-methylhex-4-enoyl-CoA + NAD+ <=> 5-Methyl-3-oxo-4-hexenoyl-CoA + NADH + H+ (R08094, EC 1.1.1.35). Catalysed by 3-hydroxyacyl-CoA dehydrogenase: 130612495, 130614233.
  O-Phospho-L-serine <=> 3-Phosphonooxypyruvate. O-Phospho-L-serine + 2-Oxoglutarate <=> 3-Phosphonooxypyruvate + L-Glutamate (R04173, EC 2.6.1.52). Catalysed by phosphoserine aminotransferase: 130656784.
  Chloroacetaldehyde <=> Chloroacetic acid. Chloroacetaldehyde + NAD+ + H2O <=> Chloroacetic acid + NADH + H+ (R05286, EC 1.2.1.3). Catalysed by aldehyde dehydrogenase (NAD+): 130623873, 130623874, 130628842, 130634513, 130654314.
  trans-3-Chloro-2-propene-1-ol <=> trans-3-Chloroallyl aldehyde. trans-3-Chloro-2-propene-1-ol + NAD+ <=> trans-3-Chloroallyl aldehyde + NADH + H+ (R05233, EC 1.1.1.1). Catalysed by S-(hydroxymethyl)glutathione dehydrogenase / alcohol dehydrogenase: 130647607.
  trans-3-Chloroallyl aldehyde <=> trans-3-Chloroacrylic acid. trans-3-Chloroallyl aldehyde + H2O <=> trans-3-Chloroacrylic acid + 2 H+ (R05237, EC 1.2.1.3). Catalysed by aldehyde dehydrogenase (NAD+): 130623873, 130623874, 130628842, 130634513, 130654314.
  cis-3-Chloro-2-propene-1-ol <=> cis-3-Chloroallyl aldehyde. cis-3-Chloro-2-propene-1-ol + NAD+ <=> cis-3-Chloroallyl aldehyde + NADH + H+ (R05234, EC 1.1.1.1). Catalysed by S-(hydroxymethyl)glutathione dehydrogenase / alcohol dehydrogenase: 130647607.
  cis-3-Chloroallyl aldehyde <=> cis-3-Chloroacrylic acid. cis-3-Chloroallyl aldehyde + H2O <=> cis-3-Chloroacrylic acid + 2 H+ (R05238, EC 1.2.1.3). Catalysed by aldehyde dehydrogenase (NAD+): 130623873, 130623874, 130628842, 130634513, 130654314.
  1-Hydroxymethylnaphthalene <=> 1-Naphthaldehyde. 1-Hydroxymethylnaphthalene + NAD+ <=> 1-Naphthaldehyde + NADH + H+ (R06917, EC 1.1.1.1). Catalysed by S-(hydroxymethyl)glutathione dehydrogenase / alcohol dehydrogenase: 130647607.
  (2-Naphthyl)methanol <=> 2-Naphthaldehyde. (2-Naphthyl)methanol + NAD+ <=> 2-Naphthaldehyde + NADH + H+ (R06927, EC 1.1.1.1). Catalysed by S-(hydroxymethyl)glutathione dehydrogenase / alcohol dehydrogenase: 130647607.
  2-Phenylacetamide <=> Phenylacetic acid. 2-Phenylacetamide + H2O <=> Phenylacetic acid + Ammonia (R02540, EC 3.5.1.4). Catalysed by amidase: 130628752, 130641078, 130641079.
  Benzamide <=> Benzoate. Benzamide + H2O <=> Benzoate + Ammonia (R05590, EC 3.5.1.4). Catalysed by amidase: 130628752, 130641078, 130641079.
  Citronellyl-CoA <=> Geranoyl-CoA. Citronellyl-CoA + Acceptor <=> Geranoyl-CoA + Reduced acceptor (R08089, EC 1.3.99.-). Catalysed by citronellyl-CoA dehydrogenase: 130622138.

## Other genes on the map
  130640851: alpha-methylacyl-CoA racemase-like [K01796; EC 5.1.99.4]
  130643822: alpha-methylacyl-CoA racemase-like [K01796; EC 5.1.99.4]
  130622072: fucose mutarotase-like isoform X1 [K02431; EC 5.1.3.29]

## Modules complete in this genome
  Pentose phosphate pathway (Pentose phosphate cycle) (M00004)
  Pentose phosphate pathway, oxidative phase, glucose-6P => ribulose-5P (M00006)
  Pentose phosphate pathway, non-oxidative phase, fructose-6P => ribose-5P (M00007)
